Pentose phosphate pathway in Enterococcus faecium UAA1024
Subsystem of AGORA2 Enterococcus faecium UAA1024, a genome-scale metabolic model of Enterococcus faecium UAA1024, version 2.01. It holds 25 reactions and 25 genes.

reaction | equation | compartment | EC | gene rule | PMID
Deoxyribokinase | ATP + 2-deoxy-D-ribose -> 2-deoxy-D-ribose 5-phosphate(2-) + ADP + H+ | cytosol | 2.7.1.15 | U9W_RS14715 | -
2-Deoxy-D-ribose-5-phosphate acetaldehyde-lyase | 2-deoxy-D-ribose 5-phosphate(2-) <-> Acetaldehyde + Glyceraldehyde 3-phosphate | cytosol | 4.1.2.4 | U9W_RS00405 | -
2-dehydro-3-deoxy-D-gluconate-6-phosphate | 2-Dehydro-3-deoxy-D-gluconate 6-phosphate <-> Glyceraldehyde 3-phosphate + Pyruvate | cytosol | 4.1.2.14 | 1158550.3.257_1.peg | -
Transaldolase | Glyceraldehyde 3-phosphate + Sedoheptulose 7-phosphate <-> D-Erythrose 4-phosphate + D-Fructose 6-phosphate | cytosol | 2.2.1.2 | 1158550.3.685_41.peg | -
Sedoheptulose 1,7-bisphosphate D-glyceraldehyde-3-phosphate-lyase | Sedoheptulose 1,7-bisphosphate <-> Dihydroxyacetone phosphate + D-Erythrose 4-phosphate | cytosol | 4.1.2.13 | U9W_RS04500 or U9W_RS14305 or U9W_RS12980 | -
Transketolase | D-Erythrose 4-phosphate + D-xylulose 5-phosphate(2-) <-> D-Fructose 6-phosphate + Glyceraldehyde 3-phosphate | cytosol | 2.2.1.1 | 1158550.3.887_42.peg | -
Transketolase | alpha-D-Ribose 5-phosphate + D-xylulose 5-phosphate(2-) <-> Glyceraldehyde 3-phosphate + Sedoheptulose 7-phosphate | cytosol | 2.2.1.1 | 1158550.3.887_42.peg | -
ATPSedoheptulose 7-phosphate 1-phosphotransferase | ATP + Sedoheptulose 7-phosphate -> ADP + H+ + Sedoheptulose 1,7-bisphosphate | cytosol | 2.7.1.11 | U9W_RS03205 | -
2-Deoxy-D-Ribose 1-Phosphate 1, 5-Phosphomutase Ec:5.4.2.7 | 2-Deoxy-D-ribose 1-phosphate <-> 2-deoxy-D-ribose 5-phosphate(2-) | cytosol | 5.4.2.7 | U9W_RS00435 | -
beta-D-Glucose-6-phosphateNADP+ 1-oxoreductase | beta-D-glucose 6-phosphate + NADP+ <-> 6-phospho-D-glucono-1,5-lactone + H+ + NADPH | cytosol | 1.1.1.49 | 1158550.3.2579_46.peg | -
6-Phosphogluconolactonase | 6-phospho-D-glucono-1,5-lactone + H2O -> 6-Phospho-D-gluconate + H+ | cytosol | 3.1.1.31 | 1158550.3.2309_32.peg | -
Phosphogluconate Dehydrogenase | 6-Phospho-D-gluconate + NADP+ -> CO2 + NADPH + D-ribulose 5-phosphate(2-) | cytosol | 1.1.1.351, 1.1.1.44 | 1158550.3.2456_18.peg or 1158550.3.696_18.peg | -
Ribulose 5-Phosphate 3-Epimerase | D-ribulose 5-phosphate(2-) <-> D-xylulose 5-phosphate(2-) | cytosol | 5.1.3.1 | U9W_RS07295 or U9W_RS04920 | -
D-Xylulose 5-phosphate D-glyceraldehyde-3-phosphate-lyase | phosphate + D-xylulose 5-phosphate(2-) -> Acetyl phosphate + Glyceraldehyde 3-phosphate + H2O | cytosol | 4.1.2.22 | U9W_RS10625 | -
Ribose-5-Phosphate Isomerase | alpha-D-Ribose 5-phosphate <-> D-ribulose 5-phosphate(2-) | cytosol | 5.3.1.6 | 1158550.3.93_39.peg | -
glucose 6-phosphate dehydrogenase | D-Glucose 6-phosphate + NADP+ -> 6-phospho-D-glucono-1,5-lactone + H+ + NADPH | cytosol | - | 1158550.3.2579_46.peg | -
gluconokinase | ATP + D-gluconate -> 6-Phospho-D-gluconate + ADP + H+ | cytosol | 2.7.1.12 | U9W_RS05385 | -
beta-D-Glucose:NAD+ 1-oxoreductase | beta D-glucose + NAD+ <-> Gluconolactone + H+ + NADH | cytosol | 1.1.1.47 | 1158550.3.1298_16.peg or 1158550.3.722_16.peg | -
beta-D-Glucose:NADP+ 1-oxoreductase | beta D-glucose + NADP+ <-> Gluconolactone + H+ + NADPH | cytosol | 1.1.1.47 | 1158550.3.1298_16.peg or 1158550.3.722_16.peg | -
Phosphopentomutase | alpha-D-Ribose 1-phosphate <-> alpha-D-Ribose 5-phosphate | cytosol | 5.4.2.-, 5.4.2.2, 5.4.2.7 | U9W_RS00435 | -
Phosphoribosylpyrophosphate Synthetase | ATP + alpha-D-Ribose 5-phosphate <-> AMP + H+ + 5-Phospho-alpha-D-ribose 1-diphosphate | cytosol | 2.7.6.1 | U9W_RS05000 or U9W_RS13350 | -
Ribokinase | ATP + D-ribose -> ADP + H+ + alpha-D-Ribose 5-phosphate | cytosol | 2.7.1.15 | U9W_RS14715 | -
D-Ribulokinase | ATP + D-ribulose -> ADP + H+ + D-ribulose 5-phosphate(2-) | cytosol | 2.7.1.47 | U9W_RS02475 | -
L-ribulokinase (L-ribulose) | ATP + L-Ribulose -> ADP + H+ + L-Ribulose 5-phosphate | cytosol | 2.7.1.16 | U9W_RS02475 | -
Xylulokinase | ATP + D-xylulose -> ADP + H+ + D-xylulose 5-phosphate(2-) | cytosol | 2.7.1.17 | U9W_RS05255 | -